One subsystem of AGORA2 Bifidobacterium angulatum DSM 20098, a genome-scale metabolic model of Bifidobacterium angulatum DSM 20098, version 2.01: 17 reactions and 14 genes.

reaction | equation | compartment | EC | gene rule | PMID
Deoxyribokinase | ATP + 2-deoxy-D-ribose => 2-deoxy-D-ribose 5-phosphate(2-) + ADP + proton | cytosol | 2.7.1.15 | 518635.5.peg.1305 or 518635.5.peg.785 | -
Sedoheptulose 1,7-bisphosphate D-glyceraldehyde-3-phosphate-lyase | Sedoheptulose 1,7-bisphosphate <=> Dihydroxyacetone phosphate + D-Erythrose 4-phosphate | cytosol | 4.1.2.13 | 518635.5.peg.270 | -
Transaldolase | Glyceraldehyde 3-phosphate + Sedoheptulose 7-phosphate <=> D-Erythrose 4-phosphate + D-Fructose 6-phosphate | cytosol | 2.2.1.2 | 518635.7.775_41.peg | -
Transketolase | D-Erythrose 4-phosphate + D-xylulose 5-phosphate(2-) <=> D-Fructose 6-phosphate + Glyceraldehyde 3-phosphate | cytosol | 2.2.1.1 | 518635.7.776_42.peg | -
Transketolase | alpha-D-Ribose 5-phosphate + D-xylulose 5-phosphate(2-) <=> Glyceraldehyde 3-phosphate + Sedoheptulose 7-phosphate | cytosol | 2.2.1.1 | 518635.7.776_42.peg | -
beta-D-Glucose-6-phosphateNADP+ 1-oxoreductase | beta-D-glucose 6-phosphate + Nicotinamide adenine dinucleotide phosphate <=> 6-phospho-D-glucono-1,5-lactone + proton + Nicotinamide adenine dinucleotide phosphate - reduced | cytosol | 1.1.1.49 | 518635.7.935_46.peg | -
Glucose 6-Phosphate Dehydrogenase | D-Glucose 6-phosphate + Nicotinamide adenine dinucleotide phosphate <=> 6-phospho-D-glucono-1,5-lactone + proton + Nicotinamide adenine dinucleotide phosphate - reduced | cytosol | 1.1.1.363, 1.1.1.49 | 518635.7.935_46.peg | -
6-Phosphogluconolactonase | 6-phospho-D-glucono-1,5-lactone + Water => 6-Phospho-D-gluconate + proton | cytosol | 3.1.1.31 | 518635.7.937_31.peg | -
Phosphogluconate Dehydrogenase | 6-Phospho-D-gluconate + Nicotinamide adenine dinucleotide phosphate => Carbon dioxide + Nicotinamide adenine dinucleotide phosphate - reduced + D-ribulose 5-phosphate(2-) | cytosol | 1.1.1.351, 1.1.1.44 | 518635.7.947_18.peg | -
Ribulose 5-Phosphate 3-Epimerase | D-ribulose 5-phosphate(2-) <=> D-xylulose 5-phosphate(2-) | cytosol | 5.1.3.1 | 518635.5.peg.982 | -
D-Xylulose 5-phosphate D-glyceraldehyde-3-phosphate-lyase | hydrogenphosphate + D-xylulose 5-phosphate(2-) => Acetyl phosphate + Glyceraldehyde 3-phosphate + Water | cytosol | 4.1.2.22 | - | -
Ribose-5-Phosphate Isomerase | alpha-D-Ribose 5-phosphate <=> D-ribulose 5-phosphate(2-) | cytosol | 5.3.1.6 | 518635.7.1336_39.peg | -
Ribokinase | ATP + D-ribose => ADP + proton + alpha-D-Ribose 5-phosphate | cytosol | 2.7.1.15 | 518635.5.peg.1305 or 518635.5.peg.785 | -
Phosphoribosylpyrophosphate Synthetase | ATP + alpha-D-Ribose 5-phosphate <=> AMP + proton + 5-Phospho-alpha-D-ribose 1-diphosphate | cytosol | 2.7.6.1 | 518635.5.peg.1131 or 518635.5.peg.60 | -
D-Ribulokinase | ATP + D-ribulose => ADP + proton + D-ribulose 5-phosphate(2-) | cytosol | 2.7.1.47 | 518635.5.peg.1453 | -
L-ribulokinase (L-ribulose) | ATP + L-Ribulose => ADP + proton + L-Ribulose 5-phosphate | cytosol | 2.7.1.16 | 518635.5.peg.1453 | -
Xylulokinase | ATP + D-xylulose => ADP + proton + D-xylulose 5-phosphate(2-) | cytosol | 2.7.1.17 | 518635.5.peg.1587 | -

Subsystem: Pentose phosphate pathway